Citric Acid Cycle in an organism or community that the file does not name
Subsystem of photoautotrophy (WiFuchs/cvmax), a genome-scale metabolic model of an organism or community that the file does not name. It holds 6 reactions and 5 genes.
The model file names no subsystems; reactions are grouped by the subsystem or pathway that their identifiers have in BiGG, VMH, KEGG or MetaCyc, so a group may be only a fragment of its pathway.

1. citrate synthase, EC 2.3.3.1, 2.3.3.16, 2.3.3.3
   Acetyl-CoA + H2O + Oxaloacetate → Citrate + Coenzyme A + H+  (cytoplasm)
   Genes: maker_Scaffold_496-augustus-gene-0.54

2. aconitate hydratase, EC 4.2.1.3
   Citrate ⇌ Isocitrate  (cytoplasm)
   Genes: genemark_Scaffold_2059-abinit-gene-0.4 or augustus_masked_Scaffold_2192-abinit-gene-0.4

3. citrate synthase, mitochondrial, EC 2.3.3.1, 2.3.3.16, 2.3.3.3
   Acetyl-CoA + H2O + Oxaloacetate → Citrate + Coenzyme A + H+  (mitochondrion)
   Genes: maker_Scaffold_496-augustus-gene-0.54

4. Aconitate hydratase, mitochondrial, EC 4.2.1.3
   Citrate ⇌ Isocitrate  (mitochondrion)
   Genes: genemark_Scaffold_2059-abinit-gene-0.4 or augustus_masked_Scaffold_2192-abinit-gene-0.4

5. malate dehydrogenase, mitochondrial, EC 1.1.1.299, 1.1.1.37
   H+ + Nicotinamide adenine dinucleotide - reduced + Oxaloacetate ⇌ L-Malate + Nicotinamide adenine dinucleotide  (mitochondrion)
   Genes: maker_Scaffold_1124-augustus-gene-0.49

6. fumarate hydratase, EC 4.2.1.2
   Fumarate + H2O ⇌ L-Malate  (mitochondrion)
   Genes: maker_Scaffold_21-augustus-gene-0.94

Genes: genemark_Scaffold_2059-abinit-gene-0.4, augustus_masked_Scaffold_2192-abinit-gene-0.4, maker_Scaffold_496-augustus-gene-0.54, maker_Scaffold_1124-augustus-gene-0.49, maker_Scaffold_21-augustus-gene-0.94